One subsystem of Path2Models BMID000000140854, a genome-scale metabolic model of Geobacter bemidjiensis (strain Bem / ATCC BAA-1014 / DSM 16622): 1 reaction and 4 genes.
The model assigns no subsystems; reactions are grouped by the KEGG pathway of their KEGG reaction, so a group may be only a fragment of its pathway. Arrows are two-way because the pipeline did not curate directions.

1. Acetyl-CoA:carbon-dioxide ligase (ADP-forming), EC 6.4.1.2
   H(+) + malonyl-CoA(5-) + ADP + phosphate ⇌ acetyl-CoA(4-) + ATP + bicarbonate  (intracellular)
   Genes: Gbem_1561 or Gbem_1562 or Gbem_3091 or Gbem_3349

Genes: Gbem_1561, Gbem_1562, Gbem_3091, Gbem_3349

Subsystem: Tetracycline biosynthesis